Organism: Escherichia coli
Category: Metabolite Pathway / Metabolic

Summary
Phospholipids are membrane components in E. coli. The major phospholipids of E. coli are phosphatidylethanolamine, phosphatidylglycerol, and cardiolipin. All phospholipids contain sn-glycerol-3-phosphate esterified with fatty acids at the sn-1 and sn-2 positions. The reaction starts from a glycerone phosphate (dihydroxyacetone phosphate) produced in glycolysis. The glycerone phosphate is transformed into an sn-glycerol 3-phosphate (glycerol 3 phosphate) by NADPH-driven glycerol-3-phosphate dehydrogenase. sn-Glycerol 3-phosphate is transformed to a 1-acyl-sn-glycerol 3-phosphate (lysophosphatidic acid). This can be achieved by an sn-glycerol-3-phosphate acyltransferase that interacts either with a long-chain acyl-CoA or with an acyl-[acp]. The 1-acyl-sn-glycerol 3-phosphate is transformed into a 1,2-diacyl-sn-glycerol 3-phosphate (phosphatidic acid) through a 1-acylglycerol-3-phosphate O-acyltransferase. This compound is then converted into a CPD-diacylglycerol through a CTP phosphatidate cytididyltransferase. CPD-diacylglycerol can be transformed either into an L-1-phosphatidylserine or an L-1-phosphatidylglycerol-phosphate through a phosphatidylserine synthase or a phosphatidylglycerophosphate synthase, respectively. The L-1-phosphatidylserine transforms into L-1-phosphatidylethanolamine through a phosphatidylserine decarboxylase. On the other hand, L-1-phosphatidylglycerol-phosphate gets transformed into an L-1-phosphatidyl-glycerol through a phosphatidylglycerophosphatase. These 2 products combine to produce a cardiolipin and an ethanolamine. The L-1 phosphatidyl-glycerol can also interact with cardiolipin synthase resulting in a glycerol and a cardiolipin.

Reactions
1. Dihydroxyacetone phosphate + Hydrogen Ion + NADPH => NADP + Glycerol 3-phosphate; catalysed by glycerol-3-phosphate dehydrogenase (aerobic) (gpsA); EC 1.1.1.94
2. Acyl carrier protein (acpP) + Glycerol 3-phosphate => Acyl carrier protein (acpP) + LPA(18:1(9Z)/0:0); catalysed by Glycerol-3-phosphate acyltransferase (plsB)
3. LPA(18:1(9Z)/0:0) + Stearoyl-CoA => Coenzyme A + DG(19:1(9Z)/18:1(9Z)/0:0); catalysed by 1-acyl-sn-glycerol-3-phosphate acyltransferase (plsC)
4. Cytidine triphosphate + Hydrogen Ion + DG(19:1(9Z)/18:1(9Z)/0:0) => CDP-DG(19:1(9Z)/18:1(9Z)) + Pyrophosphate; catalysed by Phosphatidate cytidylyltransferase (cdsA)
5. CDP-DG(19:1(9Z)/18:1(9Z)) + Glycerol 3-phosphate => Cytidine monophosphate + Hydrogen Ion + PGP(18:1(9Z)/18:1(9Z)); catalysed by CDP-diacylglycerol--glycerol-3-phosphate 3-phosphatidyltransferase (pgsA)
6. CDP-DG(19:1(9Z)/18:1(9Z)) + L-Serine => Cytidine monophosphate + Hydrogen Ion + PS(19:iso/18:1(9Z)); catalysed by CDP-diacylglycerol--serine O-phosphatidyltransferase (pssA)
7. Acyl carrier protein (acpP) + LPA(18:1(9Z)/0:0) => Acyl carrier protein (acpP) + DG(19:1(9Z)/18:1(9Z)/0:0); catalysed by 1-acyl-sn-glycerol-3-phosphate acyltransferase (plsC)
8. Octadecenoyl-CoA (N-C18:1CoA) + Glycerol 3-phosphate => Coenzyme A + LPA(18:1(9Z)/0:0); catalysed by Glycerol-3-phosphate acyltransferase (plsB)
9. PG(16:0/19:0cycw8c) + PE(17:0cycw7c/17:0cycw7c) => Ethanolamine + CL(19:0cycv8c/16:0/17:0cycw7c/17:0cycw7c); catalysed by cardiolipin synthase c (clsC)

Linked pathways
glycolysis and pyruvate dehydrogenase (SMP00807)

Proteins
1-acyl-sn-glycerol-3-phosphate acyltransferase (plsC, P26647); Glycerol-3-phosphate dehydrogenase [NAD(P)+] (gpsA, P0A6S7); CDP-diacylglycerol--serine O-phosphatidyltransferase (pssA, P23830); Acyl carrier protein (acpP, P0A6A8); Glycerol-3-phosphate acyltransferase (plsB, P0A7A7); CDP-diacylglycerol--glycerol-3-phosphate 3-phosphatidyltransferase (pgsA, P0ABF8); cardiolipin synthase c (clsC, P75919); Phosphatidate cytidylyltransferase (cdsA, P0ABG1)

Metabolites
CDP-DG(19:1(9Z)/18:1(9Z)); CL(19:0cycv8c/16:0/17:0cycw7c/17:0cycw7c); Coenzyme A; Cytidine monophosphate; Cytidine triphosphate; DG(19:1(9Z)/18:1(9Z)/0:0); Dihydroxyacetone phosphate; Ethanolamine; Glycerol 3-phosphate; Hydrogen Ion; L-Serine; LPA(18:1(9Z)/0:0); NADP; NADPH; Octadecenoyl-CoA (N-C18:1CoA); PE(17:0cycw7c/17:0cycw7c); PG(16:0/19:0cycw8c); PGP(18:1(9Z)/18:1(9Z)); PS(19:iso/18:1(9Z)); Pyrophosphate; Stearoyl-CoA

References
PMID 26443744, PMID 8041620, PMID 9278503, PMID 16738553, PMID 10074094, PMID 6251087, PMID 6997313, PMID 1557036, PMID 2995358, PMID 2002065, PMID 9205837, PMID 3042771, PMID 7610040, PMID 3003065, PMID 8195097, PMID 9097040, PMID 2846511, PMID 8940025

Pathway: Phospholipid Biosynthesis CL(19:0cycw7/16:0/17:0cycw7/17:0cycw7) (SMP0001348, PW001332)